SRR9274845.asm1 (Gibbons-Lab/2021_microbiome_course_data): Pyrimidine metabolism
Organism: an organism or community that the file does not name
19 reactions and 7 genes.
The model file names no subsystems; reactions are grouped by the subsystem or pathway that their identifiers have in BiGG, VMH, KEGG or MetaCyc, so a group may be only a fragment of its pathway.

- N-Carbamoyl-beta-alanine + H2O + 2 H+ => Beta-Alanine + CO2 + Ammonium in the cytosol. Beta-ureidopropionase (EC 3.5.1.6), encoded by k141_54_7.
- Cytidine + DATP => CMP + DADP + H+ in the cytosol. DATP:cytidine 5'-phosphotransferase (EC 2.7.1.48), encoded by k141_82_61.
- DATP + Uridine => DADP + H+ + UMP in the cytosol. DATP:uridine 5'-phosphotransferase (EC 2.7.1.48), encoded by k141_82_61.
- DCMP + H2O + H+ => DUMP + Ammonium in the cytosol. DCMP deaminase (EC 3.5.4.12), encoded by k141_112_75 or k141_134_107.
- Cytidine + DGTP => CMP + DGDP + H+ in the cytosol. DGTP:cytidine 5'-phosphotransferase (EC 2.7.1.48), encoded by k141_82_61.
- DGTP + Uridine => DGDP + H+ + UMP in the cytosol. DGTP:uridine 5'-phosphotransferase (EC 2.7.1.48), encoded by k141_82_61.
- Cytidine + DTTP => CMP + DTDP + H+ in the cytosol. DTTP:cytidine 5'-phosphotransferase (EC 2.7.1.48), encoded by k141_82_61.
- DTTP + Uridine => DTDP + H+ + UMP in the cytosol. DTTP:uridine 5'-phosphotransferase (EC 2.7.1.48), encoded by k141_82_61.
- CTP + Reduced FMN => DCTP + FMN C17H19N4O9P + H2O in the cytosol. RNTR3_2, encoded by k141_50_38.
- Cytidine + DCTP => CMP + DCDP + H+ in the cytosol. DCTP:cytidine 5'-phosphotransferase (EC 2.7.1.48), encoded by k141_82_61.
- DCTP + Uridine => DCDP + H+ + UMP in the cytosol. DCTP:uridine 5'-phosphotransferase (EC 2.7.1.48), encoded by k141_82_61.
- Reduced FMN + UTP => DUTP + FMN C17H19N4O9P + H2O in the cytosol. RNTR4_2, encoded by k141_50_38.
- Cytidine + DUTP <=> CMP + DUDP + H+ in the cytosol. DUTP:cytidine 5'-phosphotransferase (EC 2.7.1.48), encoded by k141_82_61.
- DUTP + Uridine => DUDP + H+ + UMP in the cytosol. DUTP:uridine 5'-phosphotransferase (EC 2.7.1.48), encoded by k141_82_61.
- Cytidine + UTP => CMP + H+ + UDP in the cytosol. UTP:cytidine 5'-phosphotransferase (EC 2.7.1.48), encoded by k141_82_61.
- Uridine + UTP => H+ + UDP + UMP in the cytosol. UTP:uridine 5'-phosphotransferase (EC 2.7.1.48), encoded by k141_82_61.
- Cytidine + ITP => CMP + H+ + IDP in the cytosol. ITP:cytidine 5'-phosphotransferase (EC 2.7.1.48), encoded by k141_77_18 or k141_82_61.
- H+ + IDP + Phosphoenolpyruvate => ITP + Pyruvate in the cytosol. Pyruvate kinase(5) (EC 2.7.1.40), encoded by k141_4_23.
- ITP + Uridine => H+ + IDP + UMP in the cytosol. Uridine kinase (ITP:Uridine) (EC 2.7.1.48), encoded by k141_77_18 or k141_82_61.

Genes: k141_54_7, k141_82_61, k141_112_75, k141_134_107, k141_77_18, k141_4_23, k141_50_38